Cardiolipin Biosynthesis CL(14:1(9Z)/16:1(9Z)/14:1(9Z)/16:1(9Z)) (PW011182)

Organism: Saccharomyces cerevisiae S288C
Source: YMDB

Proteins:
Probable 1-acyl-sn-glycerol-3-phosphate acyltransferase (SLC1, YDL052C, P33333); Glycerol-3-phosphate O-acyltransferase 1 (GPT1, YBL011W, P32784); Glycerol-3-phosphate O-acyltransferase 2 (GPT2, YKR067W, P36148); Lysophospholipid acyltransferase (ALE1, YOR175C, Q08548); CDP-diacylglycerol--glycerol-3-phosphate 3-phosphatidyltransferase (PGS1, YCL004W, P25578); Phosphatidate cytidylyltransferase (CDS1, YBR029C, P38221); Cardiolipin synthase (CRD1, YDL142C, Q07560); Lipase 5 (TGL5, YOR081C, Q12043); Lipase 4 (TGL4, YKR089C, P36165); Phosphatidylglycerophosphatase GEP4, mitochondrial (GEP4, YHR100C, P38812); Taz1p (N1NWI7); Cld1p (N1P9W4); Mitochondrial distribution and morphology protein 35 (MDM35, YKL053C-A, O60200); Mitochondrial distribution and morphology protein 10 (MDM10, YAL010C, P18409); Maintenance of mitochondrial morphology protein 1 (MMM1, YLL006W, P41800); Mitochondrial distribution and morphology protein 34 (MDM34, YGL219C, P53083); Phosphatidate cytidylyltransferase, mitochondrial (TAM41, YGR046W, P53230); Protein UPS1, mitochondrial (UPS1, YLR193C, Q05776); Lysophosphatidic acid:oleoyl-CoA acyltransferase 1 (LOA1, YPR139C, Q06508); Mitochondrial distribution and morphology protein 12 (MDM12, YOL009C, Q92328)

Metabolites:
Coenzyme A; Glycerol 3-phosphate; Pyrophosphate; LPA(16:0/0:0); Cytidine triphosphate; Palmityl-CoA; Dihydroxyacetone phosphate; Cytidine monophosphate; NADPH; NADP; hexadec-2-enoyl-CoA; palmitoyl-CoA; hydron; water; phosphate; PA(16:0/16:1(9Z)); CL(14:1(9Z)/16:1(9Z)/14:1(9Z)/16:1(9Z)); 1-MLCL(0:0/16:0/16:0/16:0); 2-MLCL(16:0/16:0/16:0/0:0); CDP-DG(14:1(9Z)/16:1(9Z)); PA(14:1(9Z)/16:1(9Z)); PGP(14:1(9Z)/16:1(9Z)); PG(14:1(9Z)/16:1(9Z)); Glycerone phosphate

Reactions of these enzymes among the pathway's metabolites:
1. PA(14:1(9Z)/16:1(9Z)) + Hydrogen Ion + Cytidine triphosphate => Pyrophosphate + CDP-DG(14:1(9Z)/16:1(9Z)); enzyme: Phosphatidate cytidylyltransferase (CDS1), Phosphatidate cytidylyltransferase, mitochondrial (TAM41)
2. CDP-DG(14:1(9Z)/16:1(9Z)) + Glycerol 3-phosphate => PGP(14:1(9Z)/16:1(9Z)) + Hydrogen Ion + Cytidine monophosphate; enzyme: CDP-diacylglycerol--glycerol-3-phosphate 3-phosphatidyltransferase (PGS1)
3. PGP(14:1(9Z)/16:1(9Z)) + Water => Phosphate + PG(14:1(9Z)/16:1(9Z)); enzyme: Phosphatidylglycerophosphatase GEP4, mitochondrial (GEP4)
4. PG(14:1(9Z)/16:1(9Z)) + CDP-DG(14:1(9Z)/16:1(9Z)) => Cytidine monophosphate + Hydrogen Ion + CL(14:1(9Z)/16:1(9Z)/14:1(9Z)/16:1(9Z)); enzyme: Cardiolipin synthase (CRD1)
5. CL(14:1(9Z)/16:1(9Z)/14:1(9Z)/16:1(9Z)) => 1-MLCL(0:0/16:0/16:0/16:0); enzyme: Cld1p (N1P9W4)
6. 2-MLCL(16:0/16:0/16:0/0:0) => CL(14:1(9Z)/16:1(9Z)/14:1(9Z)/16:1(9Z)); enzyme: Taz1p (N1NWI7)